Biosynthesis of secondary metabolites - Halococcus dombrowskii (part 2 of 2)
KEGG pathway hdo01110
Organism: Halococcus dombrowskii (Prokaryotes > Archaea > Methanobacteriota > Halococcus)
Derived from the reference map by orthology, which does not show that the pathway is active here.

## Further reactions
- Glycine <=> Ammonia. Glycine + Tetrahydrofolate + NAD+ <=> 5,10-Methylenetetrahydrofolate + Ammonia + CO2 + NADH + H+ (R01221, EC 1.4.1.27). Catalysed by glycine cleavage system P protein (glycine dehydrogenase) subunit 1: gcvPA (MUK72_05780); glycine cleavage system P protein (glycine dehydrogenase) subunit 2: gcvPB (MUK72_05785); dihydrolipoyl dehydrogenase: lpdA (MUK72_01225), lpdA (MUK72_16255); glycine cleavage system T protein (aminomethyltransferase): MUK72_03700, gcvT (MUK72_05770); glycine cleavage system H protein: gcvH (MUK72_05775).
- D-Ribulose 5-phosphate <=> L-3,4-Dihydroxybutan-2-one 4-phosphate. D-Ribulose 5-phosphate <=> L-3,4-Dihydroxybutan-2-one 4-phosphate + Formate (R07281, EC 4.1.99.12). Catalysed by 3,4-dihydroxy 2-butanone 4-phosphate synthase: ribB (MUK72_00760).
- 5-Amino-6-(1-D-ribitylamino)uracil + L-3,4-Dihydroxybutan-2-one 4-phosphate <=> 6,7-Dimethyl-8-(D-ribityl)lumazine. 5-Amino-6-(1-D-ribitylamino)uracil + L-3,4-Dihydroxybutan-2-one 4-phosphate <=> 6,7-Dimethyl-8-(D-ribityl)lumazine + 2 H2O + Orthophosphate (R04457, EC 2.5.1.78). Catalysed by 6,7-dimethyl-8-ribityllumazine synthase: ribH (MUK72_13425).
- 6,7-Dimethyl-8-(D-ribityl)lumazine <=> Riboflavin. 2 6,7-Dimethyl-8-(D-ribityl)lumazine <=> Riboflavin + 5-Amino-6-(1-D-ribitylamino)uracil (R00066, EC 2.5.1.9). Catalysed by riboflavin synthase: MUK72_05890.
- FMN <=> FAD. ATP + FMN <=> Diphosphate + FAD (R00161, EC 2.7.7.2). Catalysed by FAD synthetase: MUK72_09165.
- D-Mannose 6-phosphate <=> D-Mannose 1-phosphate (R01818, EC 5.4.2.8). Catalysed by phosphomannomutase / phosphoglucomutase: glmM (MUK72_02800).
- Indoleglycerol phosphate <=> Indole. Indoleglycerol phosphate <=> Indole + D-Glyceraldehyde 3-phosphate (R02340, EC 4.2.1.20). Catalysed by tryptophan synthase alpha chain: trpA; tryptophan synthase beta chain: trpB.
- L-Methionine <=> S-Adenosyl-L-methionine. Orthophosphate + Diphosphate + S-Adenosyl-L-methionine <=> ATP + L-Methionine + H2O (R00177, EC 2.5.1.6). Catalysed by S-adenosylmethionine synthetase: MUK72_11325.
- L-Arogenate <=> L-Phenylalanine. L-Arogenate <=> L-Phenylalanine + H2O + CO2 (R00691, EC 4.2.1.51). Catalysed by prephenate dehydratase: pheA.
- trans,trans-Farnesyl diphosphate <=> di-trans,poly-cis-Undecaprenyl diphosphate. trans,trans-Farnesyl diphosphate + 8 Isopentenyl diphosphate <=> di-trans,poly-cis-Undecaprenyl diphosphate + 8 Diphosphate (R06447, EC 2.5.1.31). Catalysed by undecaprenyl diphosphate synthase: MUK72_12535.
- Acetyl-CoA <=> Malonyl-CoA. ATP + Acetyl-CoA + HCO3- <=> ADP + Orthophosphate + Malonyl-CoA (R00742, EC 6.4.1.2). Catalysed by acetyl-CoA/propionyl-CoA/long-chain acyl-CoA carboxylase, biotin carboxylase, biotin carboxyl carrier protein: MUK72_06205; acetyl-CoA/propionyl-CoA carboxylase carboxyl transferase subunit: MUK72_06195, MUK72_10235; acetyl-CoA/propionyl-CoA carboxylase, PccX subunit: MUK72_06200, MUK72_10230.
- Acetaldehyde <=> Acetate. Acetaldehyde + NAD+ + H2O <=> Acetate + NADH + H+ (R00710, EC 1.2.1.3). Catalysed by aldehyde dehydrogenase (NAD+): MUK72_08750, MUK72_10350, MUK72_11595.
- Acetate <=> Acetyl-CoA. ATP + Acetate + CoA <=> AMP + Diphosphate + Acetyl-CoA (R00235, EC 6.2.1.1). Catalysed by acetyl-CoA synthetase: acs (MUK72_05995), MUK72_07295, MUK72_11115, MUK72_14200, MUK72_16250, acs (MUK72_18320), MUK72_18330.
- Propanoyl-CoA + Acetyl-CoA <=> 2-Methylacetoacetyl-CoA. Propanoyl-CoA + Acetyl-CoA <=> CoA + 2-Methylacetoacetyl-CoA (R00927, EC 2.3.1.16). Catalysed by acetyl-CoA acyltransferase: MUK72_03355, MUK72_06070, MUK72_10050.
- Malonyl-CoA <=> Dodecanoyl-[acyl-carrier protein]. Malonyl-CoA + Acetyl-CoA <=> Dodecanoyl-[acyl-carrier protein] (R11671). Catalysed by 3-oxoacyl-[acyl-carrier protein] reductase: MUK72_02685, MUK72_03055, fabG (MUK72_04390).
- L-Aspartate <=> Oxaloacetate. L-Aspartate + 2-Oxoglutarate <=> Oxaloacetate + L-Glutamate (R00355, EC 2.6.1.1). Catalysed by aspartate aminotransferase: MUK72_08955, MUK72_13430.
- Glycerone phosphate <=> sn-Glycerol 1-phosphate. sn-Glycerol 1-phosphate + NAD+ <=> Glycerone phosphate + NADH + H+ (R05679, EC 1.1.1.261). Catalysed by glycerol-1-phosphate dehydrogenase [NAD(P)+]: MUK72_10390.
- sn-Glycerol 1-phosphate <=> 3-(O-Geranylgeranyl)-sn-glycerol 1-phosphate. Geranylgeranyl diphosphate + sn-Glycerol 1-phosphate <=> Diphosphate + 3-(O-Geranylgeranyl)-sn-glycerol 1-phosphate (R04158, EC 2.5.1.41). Catalysed by phosphoglycerol geranylgeranyltransferase: MUK72_05205.
- 3-(O-Geranylgeranyl)-sn-glycerol 1-phosphate <=> 2,3-Bis-(O-geranylgeranyl)-sn-glycerol 1-phosphate. Geranylgeranyl diphosphate + 3-(O-Geranylgeranyl)-sn-glycerol 1-phosphate <=> Diphosphate + 2,3-Bis-(O-geranylgeranyl)-sn-glycerol 1-phosphate (R04520, EC 2.5.1.42). Catalysed by geranylgeranylglycerol-phosphate geranylgeranyltransferase: MUK72_12440.
- 2,3-Bis-(O-geranylgeranyl)-sn-glycerol 1-phosphate <=> CDP-2,3-bis-(O-geranylgeranyl)-sn-glycerol. CTP + 2,3-Bis-(O-geranylgeranyl)-sn-glycerol 1-phosphate <=> Diphosphate + CDP-2,3-bis-(O-geranylgeranyl)-sn-glycerol (R08966, EC 2.7.7.67). Catalysed by CDP-2,3-bis-(O-geranylgeranyl)-sn-glycerol synthase: MUK72_04835.
- CDP-2,3-bis-(O-geranylgeranyl)-sn-glycerol <=> 2,3-Bis-(O-geranylgeranyl)-sn-glycero-1-phospho-L-serine. CDP-2,3-bis-(O-geranylgeranyl)-sn-glycerol + L-Serine <=> CMP + 2,3-Bis-(O-geranylgeranyl)-sn-glycero-1-phospho-L-serine (R10255, EC 2.7.8.38). Catalysed by archaetidylserine synthase: MUK72_09135.
- 2,3-Bis-(O-geranylgeranyl)-sn-glycerol 1-phosphate <=> 2,3-Bis-(O-phytanyl)-sn-glycerol 1-phosphate. 2,3-Bis-(O-phytanyl)-sn-glycerol 1-phosphate + 8 NAD+ <=> 2,3-Bis-(O-geranylgeranyl)-sn-glycerol 1-phosphate + 8 NADH + 8 H+ (R10325, EC 1.3.1.101). Catalysed by digeranylgeranylglycerophospholipid reductase: MUK72_09380.
- 2,3-Bis-(O-geranylgeranyl)-sn-glycerol 1-phosphate <=> 2,3-Bis-(O-phytanyl)-sn-glycerol 1-phosphate. 2,3-Bis-(O-phytanyl)-sn-glycerol 1-phosphate + 8 NADP+ <=> 2,3-Bis-(O-geranylgeranyl)-sn-glycerol 1-phosphate + 8 NADPH + 8 H+ (R10326, EC 1.3.1.101). Catalysed by digeranylgeranylglycerophospholipid reductase: MUK72_09380.
- 2,3-Bis-(O-geranylgeranyl)-sn-glycerol 1-phosphate <=> 2,3-Bis-(O-phytanyl)-sn-glycerol 1-phosphate. 2,3-Bis-(O-phytanyl)-sn-glycerol 1-phosphate + Acceptor <=> 2,3-Bis-(O-geranylgeranyl)-sn-glycerol 1-phosphate + Reduced acceptor (R10331, EC 1.3.7.11). Catalysed by digeranylgeranylglycerophospholipid reductase: MUK72_09380.
- Glycerone phosphate <=> sn-Glycerol 1-phosphate. sn-Glycerol 1-phosphate + NADP+ <=> Glycerone phosphate + NADPH + H+ (R05680, EC 1.1.1.261). Catalysed by glycerol-1-phosphate dehydrogenase [NAD(P)+]: MUK72_10390.
- Pyruvate <=> Phosphoenolpyruvate. ATP + Pyruvate + H2O <=> AMP + Phosphoenolpyruvate + Orthophosphate (R00199, EC 2.7.9.2). Catalysed by pyruvate, water dikinase: ppsA (MUK72_05150).
- Pyruvate <=> Phosphoenolpyruvate. ATP + Pyruvate <=> ADP + Phosphoenolpyruvate (R00200, EC 2.7.1.40). Catalysed by pyruvate kinase: pyk (MUK72_06465).
- Pyruvate <=> Acetyl-CoA. Pyruvate + CoA + NAD+ <=> Acetyl-CoA + CO2 + NADH + H+ (R00209, EC 1.2.1.104). Catalysed by pyruvate dehydrogenase E1 component subunit alpha: pdhA (MUK72_01210); pyruvate dehydrogenase E1 component subunit beta: MUK72_01215; dihydrolipoyl dehydrogenase: lpdA; pyruvate dehydrogenase E2 component (dihydrolipoyllysine-residue acetyltransferase): MUK72_01220.
- Pyruvate <=> Acetyl-CoA. 2 Reduced ferredoxin + Acetyl-CoA + CO2 + 2 H+ <=> 2 Oxidized ferredoxin + Pyruvate + CoA (R01196, EC 1.2.7.1, 1.2.7.11). Catalysed by pyruvate ferredoxin oxidoreductase alpha subunit: MUK72_06455, MUK72_12885; pyruvate ferredoxin oxidoreductase beta subunit: MUK72_06460, MUK72_12880; 2-oxoglutarate/2-oxoacid ferredoxin oxidoreductase subunit alpha: MUK72_09600; 2-oxoglutarate/2-oxoacid ferredoxin oxidoreductase subunit beta: MUK72_09595.
- Sinapyl alcohol <=> Syringyl lignin (R03919, EC 1.11.1.21). Catalysed by catalase-peroxidase: katG (MUK72_14180).
- L-Tyrosine <=> 3-(4-Hydroxyphenyl)pyruvate. L-Tyrosine + 2-Oxoglutarate <=> 3-(4-Hydroxyphenyl)pyruvate + L-Glutamate (R00734, EC 2.6.1.1, 2.6.1.9). Catalysed by aspartate aminotransferase: MUK72_08955, MUK72_13430; histidinol-phosphate aminotransferase: hisC.
- L-Tyrosine <=> Tyramine. L-Tyrosine <=> Tyramine + CO2 (R00736, EC 4.1.1.25). Catalysed by tyrosine decarboxylase / aspartate 1-decarboxylase: mfnA.
- Coniferyl alcohol <=> Guaiacyl lignin (R02596, EC 1.11.1.21). Catalysed by catalase-peroxidase: katG.
- 4-Coumaryl alcohol <=> p-Hydroxyphenyl lignin (R04007, EC 1.11.1.21). Catalysed by catalase-peroxidase: katG.
- 2-Oxoglutarate <=> Succinyl-CoA. 2 Reduced ferredoxin + Succinyl-CoA + CO2 + 2 H+ <=> 2 Oxidized ferredoxin + 2-Oxoglutarate + CoA (R01197, EC 1.2.7.11, 1.2.7.3). Catalysed by 2-oxoglutarate/2-oxoacid ferredoxin oxidoreductase subunit alpha: MUK72_09600; 2-oxoglutarate/2-oxoacid ferredoxin oxidoreductase subunit beta: MUK72_09595.
- 2-Oxoglutarate <=> Succinyl-CoA. 2-Oxoglutarate + CoA + NAD+ <=> Succinyl-CoA + CO2 + NADH + H+ (R08549, EC 1.2.1.105). Catalysed by dihydrolipoyl dehydrogenase: lpdA.
- Protoporphyrin <=> Magnesium protoporphyrin. ATP + Protoporphyrin + Magnesium cation + H2O <=> ADP + Orthophosphate + Magnesium protoporphyrin + 2 H+ (R03877, EC 6.6.1.1). Catalysed by magnesium chelatase subunit D: MUK72_18210.
- Heme <=> Heme O. Heme + H2O + trans,trans-Farnesyl diphosphate <=> Heme O + Diphosphate (R07411, EC 2.5.1.141). Catalysed by heme o synthase: MUK72_07460.
- Heme O <=> Heme A. Heme O + H2O + 2 Acceptor <=> Heme A + 2 Reduced acceptor (R07412, EC 1.17.99.9). Catalysed by heme a synthase: MUK72_06220.
- 3-Phospho-D-glycerate <=> 3-Phospho-D-glyceroyl phosphate. ATP + 3-Phospho-D-glycerate <=> ADP + 3-Phospho-D-glyceroyl phosphate (R01512, EC 2.7.2.3). Catalysed by phosphoglycerate kinase: MUK72_04375.
- 3-Phospho-D-glycerate <=> 3-Phosphonooxypyruvate. 3-Phospho-D-glycerate + NAD+ <=> 3-Phosphonooxypyruvate + NADH + H+ (R01513, EC 1.1.1.95). Catalysed by D-3-phosphoglycerate dehydrogenase / 2-oxoglutarate reductase: serA (MUK72_02295).
- L-Serine <=> Pyruvate. L-Serine <=> Pyruvate + Ammonia (R00220, EC 4.3.1.19). Catalysed by threonine dehydratase: ilvA (MUK72_02875), ilvA (MUK72_06285), MUK72_14915.
- L-Serine <=> O-Phospho-L-serine. O-Phospho-L-serine + H2O <=> L-Serine + Orthophosphate (R00582, EC 3.1.3.3). Catalysed by phosphoserine phosphatase: serB (MUK72_02290).
- L-Cystathionine <=> L-Cysteine. L-Cystathionine + H2O <=> L-Cysteine + Ammonia + 2-Oxobutanoate (R01001, EC 4.4.1.1). Catalysed by cystathionine gamma-lyase: MUK72_01930, MUK72_18410.
- 2-(2'-Methylthio)ethylmalic acid <=> 3-(2'-Methylthio)ethylmalic acid (R08620, EC 4.2.1.170). Catalysed by 3-isopropylmalate/(R)-2-methylmalate dehydratase large subunit: leuC.
- 2-Oxo-5-methylthiopentanoic acid <=> Homomethionine. 2-Oxo-5-methylthiopentanoic acid + L-Amino acid <=> Homomethionine + 2-Oxo acid (R08622, EC 2.6.1.-). Catalysed by branched-chain amino acid aminotransferase: MUK72_00750, MUK72_07050.
- L-Homocysteine <=> L-Methionine. 5-Methyltetrahydropteroyltri-L-glutamate + L-Homocysteine <=> Tetrahydropteroyltri-L-glutamate + L-Methionine (R04405, EC 2.1.1.14). Catalysed by 5-methyltetrahydropteroyltriglutamate--homocysteine methyltransferase: MUK72_09570, MUK72_09575.
- D-Glycerate <=> 2-Phospho-D-glycerate. D-Glycerate + ATP <=> 2-Phospho-D-glycerate + ADP (R08572, EC 2.7.1.165). Catalysed by glycerate 2-kinase: MUK72_06430.
- 2-Phospho-D-glycerate <=> Phosphoenolpyruvate. 2-Phospho-D-glycerate <=> Phosphoenolpyruvate + H2O (R00658, EC 4.2.1.11). Catalysed by enolase 1/2/3: eno (MUK72_12125).
- 2-Phospho-D-glycerate <=> 3-Phospho-D-glycerate (R01518, EC 5.4.2.12). Catalysed by 2,3-bisphosphoglycerate-independent phosphoglycerate mutase: gpmI (MUK72_12775).
- Ammonia <=> L-Glutamine. L-Glutamine + H2O <=> L-Glutamate + Ammonia (R00256, EC 3.5.1.2, 6.3.5.5). Catalysed by carbamoyl-phosphate synthase large subunit: carB; carbamoyl-phosphate synthase small subunit: carA; phosphoribosylformylglycinamidine synthase subunit PurQ / glutaminase: purQ (MUK72_01445).
- L-Proline <=> (S)-1-Pyrroline-5-carboxylate. L-Proline + Quinone <=> (S)-1-Pyrroline-5-carboxylate + Hydroquinone (R01253, EC 1.5.5.2). Catalysed by proline dehydrogenase: MUK72_04830.
- ATP + Glycerol <=> ADP + sn-Glycerol 3-phosphate (R00847, EC 2.7.1.30). Catalysed by glycerol kinase: glpK (MUK72_07865).
- Links D-Glyceraldehyde and D-Glycerate. D-Glyceraldehyde + NAD+ + H2O <=> D-Glycerate + NADH + H+ (R01752, EC 1.2.1.3). Catalysed by aldehyde dehydrogenase (NAD+): MUK72_08750, MUK72_10350, MUK72_11595.
- Phosphatidylserine <=> Phosphatidylethanolamine. Phosphatidylserine <=> Phosphatidylethanolamine + CO2 (R02055, EC 4.1.1.65). Catalysed by phosphatidylserine decarboxylase: MUK72_00535.
- ADP <=> ATP. ATP + NDP <=> ADP + Nucleoside triphosphate (R00331, EC 2.7.4.6). Catalysed by nucleoside-diphosphate kinase: ndk (MUK72_11640).
- sn-Glycerol 3-phosphate <=> Glycerone phosphate. sn-Glycerol 3-phosphate + FAD <=> Glycerone phosphate + FADH2 (R00848, EC 1.1.5.3). Catalysed by glycerol-3-phosphate dehydrogenase: MUK72_03190, glpA (MUK72_07855); glycerol-3-phosphate dehydrogenase subunit B: glpB (MUK72_07850); glycerol-3-phosphate dehydrogenase subunit C: MUK72_07845.
- D-Fructose 1,6-bisphosphate <=> Glycerone phosphate + D-Glyceraldehyde 3-phosphate (R01068, EC 4.1.2.13). Catalysed by fructose-bisphosphate aldolase, class I: MUK72_12320; fructose-bisphosphate aldolase / 2-amino-3,7-dideoxy-D-threo-hept-6-ulosonate synthase: MUK72_03645.
- D-Glyceraldehyde 3-phosphate <=> Glycerone phosphate (R01015, EC 5.3.1.1). Catalysed by triosephosphate isomerase (TIM): tpiA (MUK72_07290).
- D-Glyceraldehyde 3-phosphate <=> 3-Phospho-D-glyceroyl phosphate. D-Glyceraldehyde 3-phosphate + Orthophosphate + NAD+ <=> 3-Phospho-D-glyceroyl phosphate + NADH + H+ (R01061, EC 1.2.1.59). Catalysed by glyceraldehyde-3-phosphate dehydrogenase (NAD(P)+) (phosphorylating): MUK72_04055.
- D-Glyceraldehyde 3-phosphate <=> 3-Phospho-D-glyceroyl phosphate. D-Glyceraldehyde 3-phosphate + Orthophosphate + NADP+ <=> 3-Phospho-D-glyceroyl phosphate + NADPH + H+ (R01063, EC 1.2.1.59). Catalysed by glyceraldehyde-3-phosphate dehydrogenase (NAD(P)+) (phosphorylating): MUK72_04055.
- D-Ribose 5-phosphate <=> 5-Phospho-alpha-D-ribose 1-diphosphate. ATP + D-Ribose 5-phosphate <=> AMP + 5-Phospho-alpha-D-ribose 1-diphosphate (R01049, EC 2.7.6.1). Catalysed by ribose-phosphate pyrophosphokinase: prs (MUK72_02790).
- D-Ribose 5-phosphate <=> D-Ribulose 5-phosphate (R01056, EC 5.3.1.6). Catalysed by ribose 5-phosphate isomerase A: rpiA (MUK72_12465).
- D-Fructose 6-phosphate <=> D-Fructose 1,6-bisphosphate. D-Fructose 1,6-bisphosphate + H2O <=> D-Fructose 6-phosphate + Orthophosphate (R00762, EC 3.1.3.11). Catalysed by fructose-1,6-bisphosphatase I: MUK72_12315.
- L-Aspartate 4-semialdehyde + 6-Deoxy-5-ketofructose 1-phosphate <=> 2-Amino-3,7-dideoxy-D-threo-hept-6-ulosonic acid. L-Aspartate 4-semialdehyde + 6-Deoxy-5-ketofructose 1-phosphate <=> 2-Amino-3,7-dideoxy-D-threo-hept-6-ulosonic acid + Hydroxypyruvaldehyde phosphate (R08568, EC 2.2.1.10). Catalysed by fructose-bisphosphate aldolase / 2-amino-3,7-dideoxy-D-threo-hept-6-ulosonate synthase: MUK72_03645.
- 2-Amino-3,7-dideoxy-D-threo-hept-6-ulosonic acid <=> 3-Dehydroquinate. 2-Amino-3,7-dideoxy-D-threo-hept-6-ulosonic acid + H2O + NAD+ <=> 3-Dehydroquinate + Ammonia + NADH + H+ (R08569, EC 1.4.1.24). Catalysed by 3-dehydroquinate synthase II: MUK72_03650.
- 2-Oxoadipate <=> Glutaryl-CoA. 2-Oxoadipate + CoA + NAD+ <=> Glutaryl-CoA + CO2 + NADH + H+ (R01933, EC 1.2.1.-). Catalysed by dihydrolipoyl dehydrogenase: lpdA.
- Glutaryl-CoA <=> Crotonoyl-CoA. Glutaryl-CoA + Electron-transferring flavoprotein <=> Crotonoyl-CoA + Reduced electron-transferring flavoprotein + CO2 (R02488, EC 1.3.8.6). Catalysed by glutaryl-CoA dehydrogenase: MUK72_03495.
- Indole <=> L-Tryptophan. L-Serine + Indole <=> L-Tryptophan + H2O (R00674, EC 4.2.1.20). Catalysed by tryptophan synthase alpha chain: trpA; tryptophan synthase beta chain: trpB.
- L-Arginine <=> Urea + L-Ornithine. L-Arginine + H2O <=> L-Ornithine + Urea (R00551, EC 3.5.3.1). Catalysed by arginase: rocF (MUK72_11155).
- L-Arginine <=> Agmatine. L-Arginine <=> Agmatine + CO2 (R00566, EC 4.1.1.19). Catalysed by arginine decarboxylase: MUK72_01275.
- Agmatine <=> Putrescine. Agmatine + H2O <=> Putrescine + Urea (R01157, EC 3.5.3.11). Catalysed by agmatinase: speB (MUK72_11985).
- Propanoyl-CoA <=> (S)-Methylmalonyl-CoA. ATP + Propanoyl-CoA + HCO3- <=> ADP + Orthophosphate + (S)-Methylmalonyl-CoA (R01859, EC 6.4.1.3). Catalysed by acetyl-CoA/propionyl-CoA/long-chain acyl-CoA carboxylase, biotin carboxylase, biotin carboxyl carrier protein: MUK72_06205; acetyl-CoA/propionyl-CoA carboxylase carboxyl transferase subunit: MUK72_06195, MUK72_10235; acetyl-CoA/propionyl-CoA carboxylase, PccX subunit: MUK72_06200, MUK72_10230.
- Prephenate <=> 3-(4-Hydroxyphenyl)pyruvate. Prephenate + NAD+ <=> 3-(4-Hydroxyphenyl)pyruvate + CO2 + NADH + H+ (R01728, EC 1.3.1.12). Catalysed by prephenate dehydrogenase: MUK72_04230.
- Isocitrate <=> Oxalosuccinate. Isocitrate + NADP+ <=> Oxalosuccinate + NADPH + H+ (R01899, EC 1.1.1.42). Catalysed by isocitrate dehydrogenase: icd (MUK72_12710).
- Oxalosuccinate <=> 2-Oxoglutarate. Oxalosuccinate <=> 2-Oxoglutarate + CO2 (R00268, EC 1.1.1.42). Catalysed by isocitrate dehydrogenase: icd.
- (S)-Malate <=> Fumarate. (S)-Malate <=> Fumarate + H2O (R01082, EC 4.2.1.2). Catalysed by fumarate hydratase, class II: MUK72_06905.
- D-Glucose 1-phosphate <=> alpha-D-Glucose 6-phosphate (R00959, EC 5.4.2.2). Catalysed by phosphomannomutase / phosphoglucomutase: glmM.
- alpha-D-Glucose 6-phosphate <=> beta-D-Glucose 6-phosphate (R02739, EC 5.3.1.9). Catalysed by glucose-6-phosphate isomerase: MUK72_01320.
- 6-Phospho-D-gluconate <=> D-Ribulose 5-phosphate. 6-Phospho-D-gluconate + NADP+ <=> D-Ribulose 5-phosphate + CO2 + NADPH + H+ (R01528, EC 1.1.1.44). Catalysed by 6-phosphogluconate dehydrogenase: gnd (MUK72_08680), MUK72_12470.
- 6-Phospho-D-gluconate <=> D-Ribulose 5-phosphate. 6-Phospho-D-gluconate + NAD+ <=> D-Ribulose 5-phosphate + CO2 + NADH + H+ (R10221, EC 1.1.1.343). Catalysed by 6-phosphogluconate dehydrogenase: gnd, MUK72_12470.
- beta-D-Glucose 6-phosphate <=> D-Glucono-1,5-lactone 6-phosphate. beta-D-Glucose 6-phosphate + NAD+ <=> D-Glucono-1,5-lactone 6-phosphate + NADH + H+ (R10907, EC 1.1.1.388). Catalysed by NAD+ dependent glucose-6-phosphate dehydrogenase: MUK72_03965.
- alpha-D-Glucose 6-phosphate <=> beta-D-Fructose 6-phosphate (R02740, EC 5.3.1.9). Catalysed by glucose-6-phosphate isomerase: MUK72_01320.
- alpha-D-Glucose 6-phosphate <=> D-Fructose 6-phosphate (R13199, EC 5.3.1.9). Catalysed by glucose-6-phosphate isomerase: MUK72_01320.
- D-Glucose 1-phosphate <=> D-Glucose 6-phosphate (R08639, EC 5.4.2.2). Catalysed by phosphomannomutase / phosphoglucomutase: glmM.
- D-Glucose 6-phosphate <=> D-Glucose. ATP + D-Glucose <=> ADP + D-Glucose 6-phosphate (R00299, EC 2.7.1.2). Catalysed by glucokinase: MUK72_05470.
- D-Glucose 6-phosphate <=> D-Fructose 6-phosphate (R00771, EC 5.3.1.9). Catalysed by glucose-6-phosphate isomerase: MUK72_01320.
- D-Glucose 6-phosphate <=> 1D-myo-Inositol 3-phosphate (R07324, EC 5.5.1.4). Catalysed by myo-inositol-1-phosphate synthase: MUK72_09680.
- 1D-myo-Inositol 3-phosphate <=> myo-Inositol. 1D-myo-Inositol 3-phosphate + H2O <=> myo-Inositol + Orthophosphate (R01187, EC 3.1.3.25). Catalysed by myo-inositol-1(or 4)-monophosphatase: MUK72_05765.
- L-Homoserine <=> O-Succinyl-L-homoserine. Succinyl-CoA + L-Homoserine <=> CoA + O-Succinyl-L-homoserine (R01777, EC 2.3.1.46). Catalysed by homoserine O-acetyltransferase/O-succinyltransferase: metX (MUK72_02285).
- Succinate <=> Succinyl-CoA. ATP + Succinate + CoA <=> ADP + Orthophosphate + Succinyl-CoA (R00405, EC 6.2.1.5). Catalysed by succinyl-CoA synthetase alpha subunit: sucD (MUK72_07535); succinyl-CoA synthetase beta subunit: sucC (MUK72_07530).
- Succinate <=> Fumarate. Quinone + Succinate <=> Hydroquinone + Fumarate (R02164, EC 1.3.5.1). Catalysed by succinate dehydrogenase flavoprotein subunit: MUK72_07590; succinate dehydrogenase iron-sulfur subunit: MUK72_07565; succinate dehydrogenase cytochrome b subunit: sdhC (MUK72_07555); succinate dehydrogenase membrane anchor subunit: MUK72_07560.
- L-Threonine <=> Glycine. L-Threonine <=> Glycine + Acetaldehyde (R00751, EC 4.1.2.48). Catalysed by threonine aldolase: MUK72_04890.
- L-Threonine <=> 2-Oxobutanoate. L-Threonine <=> 2-Oxobutanoate + Ammonia (R00996, EC 4.3.1.19). Catalysed by threonine dehydratase: ilvA, MUK72_14915.
- Penicillin <=> 6-Aminopenicillanate. Penicillin + H2O <=> Carboxylate + 6-Aminopenicillanate (R02170, EC 3.5.1.11). Catalysed by penicillin G amidase: MUK72_07975.
- AMP <=> ADP. ATP + AMP <=> 2 ADP (R00127, EC 2.7.4.3). Catalysed by adenylate kinase: MUK72_08295; adenylate kinase: MUK72_07275.
- IMP <=> 1-(5'-Phosphoribosyl)-5-formamido-4-imidazolecarboxamide. IMP + H2O <=> 1-(5'-Phosphoribosyl)-5-formamido-4-imidazolecarboxamide (R01127, EC 3.5.4.10). Catalysed by IMP cyclohydrolase: MUK72_02125.
- IMP <=> Xanthosine 5'-phosphate. IMP + NAD+ + H2O <=> Xanthosine 5'-phosphate + NADH + H+ (R01130, EC 1.1.1.205). Catalysed by IMP dehydrogenase: guaB (MUK72_07335), MUK72_08745.
- Xanthosine 5'-phosphate <=> Xanthosine. Xanthosine 5'-phosphate + H2O <=> Xanthosine + Orthophosphate (R02719, EC 3.1.3.5). Catalysed by 5'/3'-nucleotidase: surE (MUK72_04205).
- L-Asparagine <=> L-Aspartate. L-Asparagine + H2O <=> L-Aspartate + Ammonia (R00485, EC 3.5.1.1). Catalysed by L-asparaginase: MUK72_04560; L-asparaginase / beta-aspartyl-peptidase: MUK72_12705.
- N-Acetylornithine <=> L-Ornithine. N-Acetylornithine + H2O <=> Acetate + L-Ornithine (R00669, EC 3.5.1.16). Catalysed by acetylornithine deacetylase: MUK72_05865.
- Ethanol <=> Acetaldehyde. Ethanol + NAD+ <=> Acetaldehyde + NADH + H+ (R00754, EC 1.1.1.1). Catalysed by alcohol dehydrogenase: MUK72_03300, MUK72_08765.
- 5-Phosphoribosylamine <=> 5-Phospho-alpha-D-ribose 1-diphosphate. 5-Phosphoribosylamine + Diphosphate + L-Glutamate <=> L-Glutamine + 5-Phospho-alpha-D-ribose 1-diphosphate + H2O (R01072, EC 2.4.2.14). Catalysed by amidophosphoribosyltransferase: purF (MUK72_12975).
- L-Leucine <=> 4-Methyl-2-oxopentanoate. L-Leucine + 2-Oxoglutarate <=> 4-Methyl-2-oxopentanoate + L-Glutamate (R01090, EC 2.6.1.42). Catalysed by branched-chain amino acid aminotransferase: MUK72_00750, MUK72_07050.
- Butanoyl-CoA <=> Crotonoyl-CoA. Butanoyl-CoA + FAD <=> FADH2 + Crotonoyl-CoA (R01175, EC 1.3.8.7). Catalysed by acyl-CoA dehydrogenase: MUK72_06065, MUK72_07140, MUK72_08805, MUK72_17190, MUK72_17205.
- beta-D-Glucose <=> beta-D-Glucose 6-phosphate. ATP + beta-D-Glucose <=> ADP + beta-D-Glucose 6-phosphate (R01600, EC 2.7.1.2). Catalysed by glucokinase: MUK72_05470.
- alpha-D-Glucose <=> alpha-D-Glucose 6-phosphate. ATP + alpha-D-Glucose <=> ADP + alpha-D-Glucose 6-phosphate (R01786, EC 2.7.1.2). Catalysed by glucokinase: MUK72_05470.
- (S)-3-Hydroxybutanoyl-CoA <=> Crotonoyl-CoA. (S)-3-Hydroxybutanoyl-CoA <=> Crotonoyl-CoA + H2O (R03026, EC 4.2.1.150). Catalysed by short-chain-enoyl-CoA hydratase: MUK72_11280.
- (S)-2-Methylbutanoyl-CoA <=> 2-Methylbut-2-enoyl-CoA. (S)-2-Methylbutanoyl-CoA + Acceptor <=> 2-Methylbut-2-enoyl-CoA + Reduced acceptor (R03172, EC 1.3.8.7). Catalysed by acyl-CoA dehydrogenase: MUK72_06065, MUK72_07140, MUK72_08805, MUK72_17190, MUK72_17205.
- 5-Phosphoribosylamine <=> 5'-Phosphoribosylglycinamide. ATP + 5-Phosphoribosylamine + Glycine <=> ADP + Orthophosphate + 5'-Phosphoribosylglycinamide (R04144, EC 6.3.4.13). Catalysed by phosphoribosylamine---glycine ligase: purD (MUK72_07925).
- 5'-Phosphoribosylglycinamide <=> 5'-Phosphoribosyl-N-formylglycinamide. 10-Formyltetrahydrofolate + 5'-Phosphoribosylglycinamide <=> Tetrahydrofolate + 5'-Phosphoribosyl-N-formylglycinamide (R04325, EC 2.1.2.2). Catalysed by phosphoribosylglycinamide/phosphoribosylaminoimidazolecarboxamide formyltransferase: purH (MUK72_09700).
- 5'-Phosphoribosyl-N-formylglycinamide <=> 2-(Formamido)-N1-(5'-phosphoribosyl)acetamidine. ATP + 5'-Phosphoribosyl-N-formylglycinamide + L-Glutamine + H2O <=> ADP + Orthophosphate + 2-(Formamido)-N1-(5'-phosphoribosyl)acetamidine + L-Glutamate (R04463, EC 6.3.5.3). Catalysed by phosphoribosylformylglycinamidine synthase subunit PurS: purS (MUK72_01440); phosphoribosylformylglycinamidine synthase subunit PurQ / glutaminase: purQ; phosphoribosylformylglycinamidine synthase subunit PurL: purL (MUK72_13345).
- 2-(Formamido)-N1-(5'-phosphoribosyl)acetamidine <=> Aminoimidazole ribotide. ATP + 2-(Formamido)-N1-(5'-phosphoribosyl)acetamidine <=> ADP + Orthophosphate + Aminoimidazole ribotide (R04208, EC 6.3.3.1). Catalysed by phosphoribosylformylglycinamidine cyclo-ligase: purM (MUK72_13015).
- Aminoimidazole ribotide <=> 5-Carboxyamino-1-(5-phospho-D-ribosyl)imidazole. ATP + Aminoimidazole ribotide + HCO3- <=> ADP + Orthophosphate + 5-Carboxyamino-1-(5-phospho-D-ribosyl)imidazole (R07404, EC 6.3.4.18). Catalysed by 5-(carboxyamino)imidazole ribonucleotide synthase: MUK72_13415.
- 5-Carboxyamino-1-(5-phospho-D-ribosyl)imidazole <=> 1-(5-Phospho-D-ribosyl)-5-amino-4-imidazolecarboxylate (R07405, EC 5.4.99.18). Catalysed by 5-(carboxyamino)imidazole ribonucleotide mutase: purE (MUK72_13410).
- 1-(5-Phospho-D-ribosyl)-5-amino-4-imidazolecarboxylate <=> 1-(5'-Phosphoribosyl)-5-amino-4-(N-succinocarboxamide)-imidazole. ATP + 1-(5-Phospho-D-ribosyl)-5-amino-4-imidazolecarboxylate + L-Aspartate <=> ADP + Orthophosphate + 1-(5'-Phosphoribosyl)-5-amino-4-(N-succinocarboxamide)-imidazole (R04591, EC 6.3.2.6). Catalysed by phosphoribosylaminoimidazole-succinocarboxamide synthase: MUK72_01435.
- 1-(5'-Phosphoribosyl)-5-amino-4-(N-succinocarboxamide)-imidazole <=> 1-(5'-Phosphoribosyl)-5-amino-4-imidazolecarboxamide. 1-(5'-Phosphoribosyl)-5-amino-4-(N-succinocarboxamide)-imidazole <=> Fumarate + 1-(5'-Phosphoribosyl)-5-amino-4-imidazolecarboxamide (R04559, EC 4.3.2.2). Catalysed by adenylosuccinate lyase: purB (MUK72_09710).
- 1-(5'-Phosphoribosyl)-5-amino-4-imidazolecarboxamide <=> 1-(5'-Phosphoribosyl)-5-formamido-4-imidazolecarboxamide. 10-Formyltetrahydrofolate + 1-(5'-Phosphoribosyl)-5-amino-4-imidazolecarboxamide <=> Tetrahydrofolate + 1-(5'-Phosphoribosyl)-5-formamido-4-imidazolecarboxamide (R04560, EC 2.1.2.3). Catalysed by phosphoribosylglycinamide/phosphoribosylaminoimidazolecarboxamide formyltransferase: purH.
- Very-long-chain acyl-CoA <=> Very-long-chain alpha-carboxyacyl-CoA. ATP + Very-long-chain acyl-CoA + HCO3- <=> ADP + Orthophosphate + Very-long-chain alpha-carboxyacyl-CoA (R13256, EC 6.4.1.-). Catalysed by acetyl-CoA/propionyl-CoA/long-chain acyl-CoA carboxylase, biotin carboxylase, biotin carboxyl carrier protein: MUK72_06205.
- D-Fructose <=> D-Fructose 6-phosphate. ATP + D-Fructose <=> ADP + D-Fructose 6-phosphate (R00760, EC 2.7.1.4). Catalysed by fructokinase: MUK72_10595.
- UDP-glucose <=> alpha,alpha'-Trehalose 6-phosphate. UDP-glucose + alpha-D-Glucose 6-phosphate <=> UDP + alpha,alpha'-Trehalose 6-phosphate (R02737, EC 2.4.1.15). Catalysed by trehalose 6-phosphate synthase: MUK72_05410.
- alpha,alpha'-Trehalose 6-phosphate <=> alpha,alpha-Trehalose. alpha,alpha'-Trehalose 6-phosphate + H2O <=> alpha,alpha-Trehalose + Orthophosphate (R02778, EC 3.1.3.12). Catalysed by trehalose 6-phosphate phosphatase: otsB (MUK72_05415).
- Links UDP-glucose and UDP-6-sulfoquinovose. UDP-glucose + Sulfite <=> UDP-6-sulfoquinovose + H2O (R05775, EC 3.13.1.1). Catalysed by UDP-sulfoquinovose synthase: MUK72_01540.
- Prephytoene diphosphate <=> all-trans-Phytoene + Diphosphate (R07270, EC 2.5.1.32). Catalysed by 15-cis-phytoene synthase: MUK72_08405.
- Enzyme N6-(dihydrolipoyl)lysine + NAD+ <=> Enzyme N6-(lipoyl)lysine + NADH + H+ (R07618, EC 1.8.1.4). Catalysed by dihydrolipoyl dehydrogenase: lpdA.

## Other genes on the map
- MUK72_02355: acetylglutamate/acetylaminoadipate kinase [K05828; EC 2.7.2.17, 2.7.2.19]
- argC (MUK72_02360): N-acetyl-gamma-glutamyl-phosphate reductase [K05829; EC 1.2.1.103, 1.2.1.106]
- MUK72_02350: aspartate aminotransferase family protein [K05830; EC 2.6.1.118, 2.6.1.124]
- MUK72_19620: carbon-nitrogen hydrolase family protein [K12251; EC 3.5.1.53]
- MUK72_08430: TIGR00300 family protein [K28013; EC 4.3.1.12]

## Modules complete in this genome
- Valine/isoleucine biosynthesis, pyruvate => valine / 2-oxobutanoate => isoleucine (M00019)
- Cysteine biosynthesis, serine => cysteine (M00021)
- Tryptophan biosynthesis, chorismate => tryptophan (M00023)
- C10-C20 isoprenoid biosynthesis, bacteria (M00364)
- C10-C20 isoprenoid biosynthesis, archaea (M00365)
- Glyoxylate cycle (M00012)
- Threonine biosynthesis, aspartate => homoserine => threonine (M00018)
- Leucine biosynthesis, 2-oxoisovalerate => 2-oxoisocaproate (M00432)
- C5 isoprenoid biosynthesis, mevalonate pathway, archaea (M00849)
- Heme biosynthesis, archaea, siroheme => heme (M00847)
- dTDP-L-Rha biosynthesis, Glc-1P => dTDP-L-Rha (M00793)
- Bacterioruberin biosynthesis, archaea, lycopene => bacterioruberin (M01041)

## Related pathways
- Glycolysis / Gluconeogenesis; Citrate cycle (TCA cycle); Pentose phosphate pathway; Ascorbate and aldarate metabolism; Steroid biosynthesis; Ubiquinone and other terpenoid-quinone biosynthesis; Arginine biosynthesis; Purine metabolism; Alanine, aspartate and glutamate metabolism; Glycine, serine and threonine metabolism; Monobactam biosynthesis; Cysteine and methionine metabolism; Valine, leucine and isoleucine degradation; Valine, leucine and isoleucine biosynthesis; Lysine biosynthesis; Histidine metabolism; Tryptophan metabolism; Phenylalanine, tyrosine and tryptophan biosynthesis; Novobiocin biosynthesis; Phenazine biosynthesis; Cyanoamino acid metabolism; Starch and sucrose metabolism; Streptomycin biosynthesis; Polyketide sugar unit biosynthesis; Acarbose and validamycin biosynthesis; Glycerophospholipid metabolism; alpha-Linolenic acid metabolism; Glyoxylate and dicarboxylate metabolism; Butanoate metabolism; Riboflavin metabolism; Pantothenate and CoA biosynthesis; Porphyrin metabolism; Terpenoid backbone biosynthesis; Carotenoid biosynthesis; Sesquiterpenoid and triterpenoid biosynthesis; Biosynthesis of various plant secondary metabolites
